# Cardiolipin Biosynthesis CL(16:1(9Z)/22:5(7Z,10Z,13Z,16Z,19Z)/20:5(5Z,8Z,11Z,14Z,17Z)/18:0) (SMP0211634)

Organism: Homo sapiens
Category: Metabolite Pathway / Metabolic

## Summary
Cardiolipin (CL) is an important component of the inner mitochondrial membrane where it constitutes about 20% of the total lipid composition. It is essential for the optimal function of numerous enzymes that are involved in mitochondrial energy metabolism (Wikipedia). Cardiolipin biosynthesis occurs mainly in the mitochondria, but there also exists an alternative synthesis route for CDP-diacylglycerol that takes place in the endoplasmic reticulum. This second route may supplement this pathway. All membrane-localized enzymes are coloured dark green in the image. First, dihydroxyacetone phosphate (or glycerone phosphate) from glycolysis is used by the cytosolic enzyme glycerol-3-phosphate dehydrogenase [NAD(+)] to synthesize sn-glycerol 3-phosphate. Second, the mitochondrial outer membrane enzyme glycerol-3-phosphate acyltransferase esterifies an acyl-group to the sn-1 position of sn-glycerol 3-phosphate to form 1-acyl-sn-glycerol 3-phosphate (lysophosphatidic acid or LPA). Third, the enzyme 1-acyl-sn-glycerol-3-phosphate acyltransferase converts LPA into phosphatidic acid (PA or 1,2-diacyl-sn-glycerol 3-phosphate) by esterifying an acyl-group to the sn-2 position of the glycerol backbone. PA is then transferred to the inner mitochondrial membrane to continue cardiolipin synthesis. Fourth, magnesium-dependent phosphatidate cytidylyltransferase catalyzes the conversion of PA into CDP-diacylglycerol. Fifth, CDP-diacylglycerol--glycerol-3-phosphate 3-phosphatidyltransferase synthesizes phosphatidylglycerophosphate (PGP). Sixth, phosphatidylglycerophosphatase and protein-tyrosine phosphatase dephosphorylates PGP to form phosphatidylglycerol (PG). Last, cardiolipin synthase catalyzes the synthesis of cardiolipin by transferring a phosphatidyl group from a second CDP-diacylglycerol to PG. It requires a divalent metal cation cofactor.

## Proteins
Glycerol-3-phosphate dehydrogenase [NAD(+)], cytoplasmic (GPD1, P21695); 1-Acyl-sn-glycerol-3-phosphate acyltransferase epsilon (AGPAT5, Q9NUQ2); Phosphatidate cytidylyltransferase 2 (CDS2, O95674); CDP-diacylglycerol--glycerol-3-phosphate 3-phosphatidyltransferase, mitochondrial (PGS1, Q32NB8); Phosphatidylglycerophosphatase and protein-tyrosine phosphatase 1 (PTPMT1, Q8WUK0); Cardiolipin synthase (CRLS1, Q9UJA2); Glycerol-3-phosphate acyltransferase

## Genes in the diagram
GPAM

## Metabolites
CDP-DG(16:1(9Z)/22:5(7Z,10Z,13Z,16Z,19Z)); Clupanodonoyl-CoA; Coenzyme A; Cytidine monophosphate; Cytidine triphosphate; Dihydroxyacetone phosphate; Glycerol 3-phosphate; Hydrogen Ion; LysoPA(16:1(9Z)/0:0); NAD; NADH; PA(16:1(9Z)/22:5(7Z,10Z,13Z,16Z,19Z)); PG(16:0/16:0); PGP(16:1(9Z)/22:5(7Z,10Z,13Z,16Z,19Z)); Phosphate; Pyrophosphate; Water

## Reactions among these elements
1. Dihydroxyacetone phosphate + NADH => Glycerol 3-phosphate + NAD; catalysed by Glycerol-3-phosphate dehydrogenase [NAD(+)], cytoplasmic (GPD1)
2. LysoPA(16:1(9Z)/0:0) + Clupanodonoyl-CoA => PA(16:1(9Z)/22:5(7Z,10Z,13Z,16Z,19Z)) + Coenzyme A; catalysed by 1-Acyl-sn-glycerol-3-phosphate acyltransferase epsilon (AGPAT5)
3. Cytidine triphosphate + PA(16:1(9Z)/22:5(7Z,10Z,13Z,16Z,19Z)) => Pyrophosphate + CDP-DG(16:1(9Z)/22:5(7Z,10Z,13Z,16Z,19Z)); catalysed by Phosphatidate cytidylyltransferase 2 (CDS2)
4. CDP-DG(16:1(9Z)/22:5(7Z,10Z,13Z,16Z,19Z)) + Glycerol 3-phosphate => PGP(16:1(9Z)/22:5(7Z,10Z,13Z,16Z,19Z)) + Cytidine monophosphate; catalysed by CDP-diacylglycerol--glycerol-3-phosphate 3-phosphatidyltransferase, mitochondrial (PGS1)

## References
PMID 16678169, PMID 21173190, PMID 22409430, PMID 18238778, PMID 16460752, PMID 24549054, PMID 7772607, PMID 14702039, PMID 17974005